Pathway: Folate biosynthesis - Pseudomonas aeruginosa DK2
KEGG pathway pdk00790
Organism: Pseudomonas aeruginosa DK2 (Prokaryotes > Bacteria > other Gammaproteobacteria > Pseudomonas)
Genes are placed on KEGG's reference pathway by orthology. The organism may not use every step.
Class: Metabolism > Metabolism of cofactors and vitamins

## Tetrahydrofolate biosynthesis, GTP => THF (module M00126, complete in this genome)
Step 1: GTP => Formamidopyrimidine nucleoside triphosphate. GTP + H2O <=> Formamidopyrimidine nucleoside triphosphate (R00428, EC 3.5.4.16). Catalysed by GTP cyclohydrolase IA: PADK2_07075, folE (PADK2_17335); GTP cyclohydrolase IB: PADK2_29435.
Step 2: Formamidopyrimidine nucleoside triphosphate => 2,5-Diaminopyrimidine nucleoside triphosphate. Formamidopyrimidine nucleoside triphosphate + H2O <=> 2,5-Diaminopyrimidine nucleoside triphosphate + Formate (R05046, EC 3.5.4.16). Catalysed by GTP cyclohydrolase IA: PADK2_07075, folE; GTP cyclohydrolase IB: PADK2_29435.
Step 3: 2,5-Diaminopyrimidine nucleoside triphosphate <=> 2,5-Diamino-6-(5'-triphosphoryl-3',4'-trihydroxy-2'-oxopentyl)-amino-4-oxopyrimidine (R05048, EC 3.5.4.16). Catalysed by GTP cyclohydrolase IA: PADK2_07075, folE; GTP cyclohydrolase IB: PADK2_29435.
Step 4: 2,5-Diamino-6-(5'-triphosphoryl-3',4'-trihydroxy-2'-oxopentyl)-amino-4-oxopyrimidine => 7,8-Dihydroneopterin 3'-triphosphate. 7,8-Dihydroneopterin 3'-triphosphate + H2O <=> 2,5-Diamino-6-(5'-triphosphoryl-3',4'-trihydroxy-2'-oxopentyl)-amino-4-oxopyrimidine (R04639, EC 3.5.4.16). Catalysed by GTP cyclohydrolase IA: PADK2_07075, folE; GTP cyclohydrolase IB: PADK2_29435.
Step 5: 7,8-Dihydroneopterin 3'-triphosphate => Dihydroneopterin phosphate. Reaction R04638. No gene is listed for this step.
Step 6: Dihydroneopterin phosphate => 7,8-Dihydroneopterin. Reaction R04621. No gene is listed for this step.
  Alternative to steps 5-6: 7,8-Dihydroneopterin 3'-triphosphate => 7,8-Dihydroneopterin. 7,8-Dihydroneopterin 3'-triphosphate + 3 H2O <=> 7,8-Dihydroneopterin + 3 Orthophosphate (R04620, EC 3.1.3.1). Catalysed by alkaline phosphatase: PADK2_07805; alkaline phosphatase D: PADK2_04775.
Step 7: 7,8-Dihydroneopterin => 6-(Hydroxymethyl)-7,8-dihydropterin. 7,8-Dihydroneopterin <=> Glycolaldehyde + 6-(Hydroxymethyl)-7,8-dihydropterin (R03504, EC 4.1.2.25). Catalysed by 7,8-dihydroneopterin aldolase/epimerase/oxygenase: PADK2_02935.
Step 8: 6-(Hydroxymethyl)-7,8-dihydropterin => 6-Hydroxymethyl-7,8-dihydropterin diphosphate. ATP + 6-(Hydroxymethyl)-7,8-dihydropterin <=> AMP + 6-Hydroxymethyl-7,8-dihydropterin diphosphate (R03503, EC 2.7.6.3). Catalysed by 2-amino-4-hydroxy-6-hydroxymethyldihydropteridine diphosphokinase: PADK2_02940, PADK2_25110.
Step 9: From the product of step 7: 6-(Hydroxymethyl)-7,8-dihydropterin => Dihydropteroate. 6-(Hydroxymethyl)-7,8-dihydropterin + 4-Aminobenzoate <=> Dihydropteroate + H2O (R03066, EC 2.5.1.15). Catalysed by dihydropteroate synthase: PADK2_25220.
Step 10: From the product of step 8: 6-Hydroxymethyl-7,8-dihydropterin diphosphate => Dihydropteroate. 6-Hydroxymethyl-7,8-dihydropterin diphosphate + 4-Aminobenzoate <=> Diphosphate + Dihydropteroate (R03067, EC 2.5.1.15). Catalysed by dihydropteroate synthase: PADK2_25220.
Step 11: Dihydropteroate => Dihydrofolate. ATP + Dihydropteroate + L-Glutamate <=> ADP + Orthophosphate + Dihydrofolate (R02237, EC 6.3.2.12, 6.3.2.17). Catalysed by dihydrofolate synthase / folylpolyglutamate synthase: PADK2_08780.
Step 12: Dihydrofolate <=> Tetrahydrofolate. Tetrahydrofolate + NAD+ <=> Dihydrofolate + NADH + H+ (R00936, EC 1.5.1.3). Catalysed by dihydrofolate reductase: PADK2_01755; dihydromonapterin reductase / dihydrofolate reductase: PADK2_07080. Alternatively: Tetrahydrofolate + NADP+ <=> Dihydrofolate + NADPH + H+ (R00939, EC 1.5.1.3). Catalysed by dihydrofolate reductase: PADK2_01755; dihydromonapterin reductase / dihydrofolate reductase: PADK2_07080.

## PreQ1 biosynthesis, GTP => 7-Aminomethyl-7-deazaguanine (module M00988, complete in this genome)
Step 1: GTP => Formamidopyrimidine nucleoside triphosphate. Reaction R00428 (PADK2_07075, folE, PADK2_29435), as in step 1 of module M00126.
Step 2: Formamidopyrimidine nucleoside triphosphate => 2,5-Diaminopyrimidine nucleoside triphosphate. Reaction R05046 (PADK2_07075, folE, PADK2_29435), as in step 2 of module M00126.
Step 3: 2,5-Diaminopyrimidine nucleoside triphosphate => 2,5-Diamino-6-(5'-triphosphoryl-3',4'-trihydroxy-2'-oxopentyl)-amino-4-oxopyrimidine. Reaction R05048 (PADK2_07075, folE, PADK2_29435), as in step 3 of module M00126.
Step 4: 2,5-Diamino-6-(5'-triphosphoryl-3',4'-trihydroxy-2'-oxopentyl)-amino-4-oxopyrimidine => 7,8-Dihydroneopterin 3'-triphosphate. Reaction R04639 (PADK2_07075, folE, PADK2_29435), as in step 4 of module M00126.
Step 5: 7,8-Dihydroneopterin 3'-triphosphate => 6-Carboxy-5,6,7,8-tetrahydropterin. 7,8-Dihydroneopterin 3'-triphosphate + H2O <=> 6-Carboxy-5,6,7,8-tetrahydropterin + Acetaldehyde + Triphosphate (R09959, EC 4.1.2.50). Catalysed by 6-pyruvoyltetrahydropterin/6-carboxytetrahydropterin synthase: PADK2_11320.
Step 6: 6-Carboxy-5,6,7,8-tetrahydropterin => 7-Carboxy-7-carbaguanine. 6-Carboxy-5,6,7,8-tetrahydropterin <=> 7-Carboxy-7-carbaguanine + Ammonia (R10002, EC 4.3.99.3). Catalysed by 7-carboxy-7-deazaguanine synthase: PADK2_20815.
Step 7: 7-Carboxy-7-carbaguanine => 7-Cyano-7-carbaguanine. 2 ATP + Ammonia + 7-Carboxy-7-carbaguanine <=> 2 AMP + 2 Diphosphate + 7-Cyano-7-carbaguanine (R09978, EC 6.3.4.20). Catalysed by 7-cyano-7-deazaguanine synthase: PADK2_20810.
Step 8: 7-Cyano-7-carbaguanine => 7-Aminomethyl-7-carbaguanine. 7-Aminomethyl-7-carbaguanine + 2 NADP+ <=> 7-Cyano-7-carbaguanine + 2 NADPH + 2 H+ (R07605, EC 1.7.1.13). Catalysed by 7-cyano-7-deazaguanine reductase: queF (PADK2_10385).

## Molybdenum cofactor biosynthesis, GTP => molybdenum cofactor (module M00880, partly present)
Step 1: GTP => (8S)-3',8-Cyclo-7,8-dihydroguanosine 5'-triphosphate. Reaction R09394. No gene is listed for this step.
Step 2: (8S)-3',8-Cyclo-7,8-dihydroguanosine 5'-triphosphate => Precursor Z. (8S)-3',8-Cyclo-7,8-dihydroguanosine 5'-triphosphate + H2O <=> Precursor Z + Diphosphate (R11372, EC 4.6.1.17). Catalysed by cyclic pyranopterin monophosphate synthase: moaC (PADK2_04735).
Step 3: Precursor Z => Molybdopterin. Precursor Z + 2 Thiocarboxy-[sulfur-carrier protein] <=> Molybdopterin + 2 Sulfur-carrier protein (R09395, EC 2.8.1.12). Catalysed by molybdopterin synthase catalytic subunit: PADK2_04745.
Step 4: Molybdopterin => Adenylated molybdopterin. ATP + Molybdopterin <=> Diphosphate + Adenylated molybdopterin (R09726, EC 2.7.7.75). Catalysed by molybdopterin adenylyltransferase: PADK2_09200.
Step 5: Adenylated molybdopterin => Molybdoenzyme molybdenum cofactor. Adenylated molybdopterin + Molybdate <=> Molybdoenzyme molybdenum cofactor + AMP + H2O (R09735, EC 2.10.1.1). Catalysed by molybdopterin molybdotransferase: PADK2_04755, PADK2_09205.

## Further reactions
  GTP => 2,5-Diamino-6-(5-phospho-D-ribosylamino)pyrimidin-4(3H)-one. GTP + 4 H2O <=> Formate + 2,5-Diamino-6-(5-phospho-D-ribosylamino)pyrimidin-4(3H)-one + 2 Orthophosphate (R00425, EC 3.5.4.25). Catalysed by GTP cyclohydrolase II: ribA (PADK2_04090); 3,4-dihydroxy 2-butanone 4-phosphate synthase / GTP cyclohydrolase II: PADK2_04055.
  7,8-Dihydroneopterin 3'-triphosphate => 6-Pyruvoyltetrahydropterin. 7,8-Dihydroneopterin 3'-triphosphate <=> 6-Pyruvoyltetrahydropterin + Triphosphate (R04286, EC 4.2.3.12). Catalysed by 6-pyruvoyltetrahydropterin/6-carboxytetrahydropterin synthase: PADK2_11320.
  7,8-Dihydroneopterin 3'-triphosphate <=> 7,8-Dihydromonapterin 3'-triphosphate (R11082, EC 5.1.99.7). Catalysed by D-erythro-7,8-dihydroneopterin triphosphate epimerase: folX (PADK2_07070).
  7,8-Dihydroneopterin => 7,8-Dihydroxanthopterin. 7,8-Dihydroneopterin + Oxygen <=> 7,8-Dihydroxanthopterin + Formate + Glycolaldehyde (R11037, EC 1.13.11.81). Catalysed by 7,8-dihydroneopterin aldolase/epimerase/oxygenase: PADK2_02935.
  7,8-Dihydroneopterin <=> 7,8-Dihydromonapterin (R11073, EC 5.1.99.8). Catalysed by 7,8-dihydroneopterin aldolase/epimerase/oxygenase: PADK2_02935.
  7,8-Dihydromonapterin => 5,6,7,8-Tetrahydromonapterin. 5,6,7,8-Tetrahydromonapterin + NADP+ <=> 7,8-Dihydromonapterin + NADPH + H+ (R11019, EC 1.5.1.50). Catalysed by dihydromonapterin reductase / dihydrofolate reductase: PADK2_07080.
  Dihydrofolate <=> Folate. Dihydrofolate + NAD+ <=> Folate + NADH + H+ (R02235, EC 1.5.1.3). Catalysed by dihydrofolate reductase: PADK2_01755.
  Folate => Tetrahydrofolate. Tetrahydrofolate + 2 NAD+ <=> Folate + 2 NADH + 2 H+ (R00937, EC 1.5.1.3). Catalysed by dihydrofolate reductase: PADK2_01755.
  Tetrahydrofolate <=> THF-L-glutamate. ATP + Tetrahydrofolate + L-Glutamate <=> ADP + Orthophosphate + THF-L-glutamate (R00942, EC 6.3.2.17). Catalysed by dihydrofolate synthase / folylpolyglutamate synthase: PADK2_08780.
  Folate => Tetrahydrofolate. Tetrahydrofolate + 2 NADP+ <=> Folate + 2 NADPH + 2 H+ (R00940, EC 1.5.1.3). Catalysed by dihydrofolate reductase: PADK2_01755.
  Dihydrofolate <=> Folate. Dihydrofolate + NADP+ <=> Folate + NADPH + H+ (R02236, EC 1.5.1.3). Catalysed by dihydrofolate reductase: PADK2_01755.
  Tetrahydrobiopterin => 4a-Hydroxytetrahydrobiopterin. L-Phenylalanine + Tetrahydrobiopterin + Oxygen <=> L-Tyrosine + 4a-Hydroxytetrahydrobiopterin (R07211, EC 1.14.16.1). Catalysed by phenylalanine-4-hydroxylase: phhA (PADK2_21340).
  4a-Hydroxytetrahydrobiopterin => Dihydrobiopterin. 4a-Hydroxytetrahydrobiopterin <=> Dihydrobiopterin + H2O (R04734, EC 4.2.1.96). Catalysed by 4a-hydroxytetrahydrobiopterin dehydratase: phhB (PADK2_21345).
  7,8-Dihydrobiopterin => Tetrahydrobiopterin. Tetrahydrobiopterin + NADP+ <=> 7,8-Dihydrobiopterin + NADPH + H+ (R11765, EC 1.5.1.3). Catalysed by dihydrofolate reductase: PADK2_01755.
  Molybdoenzyme molybdenum cofactor => Guanylyl molybdenum cofactor. Molybdoenzyme molybdenum cofactor + GTP <=> Guanylyl molybdenum cofactor + Diphosphate (R11581, EC 2.7.7.77). Catalysed by molybdenum cofactor guanylyltransferase: mobA (PADK2_09195).
  Molybdoenzyme molybdenum cofactor => Cytidylyl molybdenum cofactor. Molybdoenzyme molybdenum cofactor + CTP <=> Cytidylyl molybdenum cofactor + Diphosphate (R11582, EC 2.7.7.76). Catalysed by molybdenum cofactor cytidylyltransferase: PADK2_24530.
  Chorismate => 4-Amino-4-deoxychorismate. Chorismate + L-Glutamine <=> 4-Amino-4-deoxychorismate + L-Glutamate (R01716, EC 2.6.1.85). Catalysed by para-aminobenzoate synthetase component I: PADK2_16895.
  4-Amino-4-deoxychorismate => 4-Aminobenzoate. 4-Amino-4-deoxychorismate <=> 4-Aminobenzoate + Pyruvate (R05553, EC 4.1.3.38). Catalysed by 4-amino-4-deoxychorismate lyase: PADK2_09535.
  THF-polyglutamate <=> THF-polyglutamate. ATP + THF-polyglutamate(n) + L-Glutamate <=> ADP + Orthophosphate + THF-polyglutamate(n+1) (R04241, EC 6.3.2.17). Catalysed by dihydrofolate synthase / folylpolyglutamate synthase: PADK2_08780.

## Other genes on the map
  [EC:3.1.3.1]
  moaA (PADK2_04985): molybdenum cofactor biosynthesis protein
  PADK2_18195: molybdenum cofactor biosynthesis protein
  PADK2_04750: molybdenum cofactor biosynthesis protein

## Modules complete in this genome
  Tetrahydrofolate biosynthesis, GTP => THF (M00126)
  PreQ1 biosynthesis, GTP => 7-Aminomethyl-7-deazaguanine (M00988)
